Listeria_monocytogenes_4b_F2365 (opencobra/cobratoolbox): Galactose metabolism
Organism: Listeria monocytogenes ATCC 19115
7 reactions and 6 genes.

- Galactitol 1-phosphate + NAD+ ⇌ H+ + NADH + D-Tagatose 6-phosphate in the cytosol. Galactitol-1-phosphate dehydrogenase (EC 1.1.1.251, 1.1.1.), encoded by 265669.14.peg.2633 or 265669.14.peg.2632 or 265669.14.peg.531.
- H2O + Lactose → D-Galactose + D-glucose in the cytosol. b-galactosidase (EC 3.2.1.108, 3.2.1.23), no gene assigned.
- ATP + D-Galactose → ADP + (2R,3R,4S,5R,6R)-3,4,5-trihydroxy-6-(hydroxymethyl)oxan-2-yl phosphate + H+ in the cytosol. Galactokinase, no gene assigned.
- (2R,3R,4S,5R,6R)-3,4,5-trihydroxy-6-(hydroxymethyl)oxan-2-yl phosphate + UDPglucose ⇌ D-Glucose 1-phosphate + UDP-D-galactose(2-) in the cytosol. UDPglucose-Hexose-1-Phosphate Uridylyltransferase (EC 2.7.7.12), no gene assigned.
- D-Glucose 1-phosphate + H+ + UTP ⇌ Diphosphate + UDPglucose in the cytosol. UTP-Glucose-1-Phosphate Uridylyltransferase, encoded by 265669.14.peg.1097.
- UDPglucose ⇌ UDP-D-galactose(2-) in the cytosol. UDPglucose 4-Epimerase (EC 5.1.3.2), encoded by 265669.14.peg.2439.
- D-Tagatose 1,6-biphosphate ⇌ Dihydroxyacetone phosphate + Glyceraldehyde 3-phosphate in the cytosol. Tagatose-bisphosphate aldolase (EC 4.1.2.40), encoded by 265669.14.peg.2153.